# 1-Acyl-sn-glycero-3-phosphoethanolamine (N-C12:0) metabolism (SMP0692383)

Organism: Paraprevotella xylaniphila YIT 11841
Category: Metabolite Pathway / Metabolic
Propagated by homology from SMP0652505

## Summary
The metabolism of 1-Acyl-sn-glycero-3-phosphoethanolamine compounds represents a tightly coordinated sequence of biosynthetic and degradative processes that connect lipid metabolism with central carbon pathways such as glycolysis. The pathway typically begins with the formation of glycerol 3-phosphate, generated through the NADPH-dependent reduction of dihydroxyacetone phosphate (DHAP) by glycerol-3-phosphate dehydrogenase, linking the lipid pathway to glycolytic intermediates. This glycerol 3-phosphate then serves as a foundational scaffold for phospholipid biosynthesis. In the first acylation step, glycerol-3-phosphate acyltransferase transfers an acyl group from a corresponding acyl-CoA (such as lauroyl-, myristoyl-, or palmitoyl-CoA) to the sn-1 position, producing a lysophosphatidic acid (LysoPA) species. A second acyl chain, typically unsaturated, is added at the sn-2 position by 1-acylglycerol-3-phosphate O-acyltransferase, forming a fully acylated phosphatidic acid (PA). This PA is then activated by CDP-diglyceride synthetase using cytidine triphosphate (CTP) to yield CDP-diacylglycerol (CDP-DG), a key intermediate in the biosynthesis of phospholipids. Through the action of phosphatidylserine synthase, L-serine is incorporated to form phosphatidylserine (PS), which is subsequently decarboxylated by phosphatidylserine decarboxylase to produce phosphatidylethanolamine (PE). This PE can then undergo N-acylation of its ethanolamine headgroup, catalyzed by phospholipase A1, which transfers an additional acyl group (often saturated) from an acyl-CoA to form 1-Acyl-sn-glycero-3-phosphoethanolamine (N-acyl-PE). At this point, the N-acyl-PE molecule may function as a membrane-associated signaling or structural lipid. However, it can also be routed back into central metabolism. Glycerophosphoryl diester phosphodiesterase hydrolyzes the compound to yield 1-acyl-sn-glycerol 3-phosphate, ethanolamine, and a proton. The liberated ethanolamine is further catabolized by ethanolamine ammonia-lyase, which converts it into acetaldehyde and ammonia. Acetaldehyde is then oxidized by acetaldehyde dehydrogenase in the presence of NAD⁺ and Coenzyme A to form acetyl-CoA, a core metabolic intermediate that feeds directly into the TCA cycle or glycolysis via the acetyl-CoA.